Empty model structure (qLSLab/integrate): Urea cycle/amino group metabolism
Organism: Homo sapiens
6 reactions and 8 genes.
The model file names no subsystems; reactions are grouped by the subsystem or pathway that their identifiers have in BiGG, VMH, KEGG or MetaCyc, so a group may be only a fragment of its pathway.

1. mCA (HCO3Em), EC 4.2.1.1
   CO2m + H2Om => Hm + HCO3m  (mitochondrium)
   Genes: CA5B or CA5A

2. OTC (OCBTm), EC 2.1.3.3
   carbamoylphosphatem + ornithinem => citrullinem + Hm + Pim  (mitochondrium)
   Genes: OTC Closed in the default model.

3. ARG1 (ARGN), EC 3.5.3.1
   argininec + H2Oc => ornithinec + ureac  (cytosol)
   Genes: ARG1

4. SpermineSynthase (SPRMS), EC 2.5.1.16, 2.5.1.22
   ametamc + spermidinec => 5mtac + Hc + sperminec  (cytosol)
   Genes: SMS or SRM

5. AGAT (GLYAMDTRc), EC 2.1.4.1
   argininec + glycinec => guanidinoacetatec + ornithinec  (cytosol)
   Genes: GATM

6. GAMT (GACMTRc), EC 2.1.1.2
   SAMc + guanidinoacetatec => SAHc + creatinec + Hc  (cytosol)
   Genes: GAMT